A KEGG organism pathway
Organism: Rhodococcus sp. 11-3 (Prokaryotes > Bacteria > Actinomycetota > Rhodococcus)
The steps and any description are KEGG's general ones. This genome's genes are matched to them by orthology.
Only part of this genome's gene assignments is listed here.

Reactions:
  L-Glutamate => L-Glutamyl 5-phosphate. ATP + L-Glutamate <=> ADP + L-Glutamyl 5-phosphate (R00239, EC 2.7.2.11). Catalysed by glutamate 5-kinase: proB (KZJ41_12250).

The pathway described above: Carbapenem biosynthesis - Rhodococcus sp. 11-3
KEGG pathway rhou00332
Class: Metabolism > Biosynthesis of other secondary metabolites

Carbapenems are broad-spectrum beta-lactam antibiotics, which are often considered as the antibiotics of last resort. A naturally occurring carbapenem, thienamycin, was first discovered in Streptomyces cattleya. This diagram shows how a simple carbapenem, carbapenem-3-carboxylate, is synthesized from malonyl-CoA and pyrroline-5-carboxylate. For structurally complex carbapenems, such as thienamycin, olivanic acid, epi-thienamycin and carbapenems of the OA-6129 group, uncertainty remains about the mechanism and timing for the inversion of the C-5 carbapenam bridgehead, the desaturation of the C-2/C-3 bond and the attachment of the C-2 and C-6 side chains.
